AGORA2 Clostridium jeddahtimonense CL 2: Tyrosine metabolism
Organism: Clostridium jeddahtimonense CL 2
3 reactions and 10 genes.

reaction | equation | compartment | EC | gene rule | PMID
PPND: prephenate dehydrogenase | NAD+ + Prephenate → 3-(4-hydroxyphenyl)pyruvate + CO2 + NADH | cytosol | 1.3.1.12 | Clostridium_jeddahtimonense_CL_2.RAST.CDS.3449 | -
TYRTA: Tyrosine Transaminase | 2-Oxoglutarate + L-tyrosine ⇌ 3-(4-hydroxyphenyl)pyruvate + L-glutamate | cytosol | 2.6.1.1, 2.6.1.5, 2.6.1.57, 2.6.1.9 | (Clostridium_jeddahtimonense_CL_2.RAST.CDS.1011 or Clostridium_jeddahtimonense_CL_2.RAST.CDS.1103 or Clostridium_jeddahtimonense_CL_2.RAST.CDS.992 or Clostridium_jeddahtimonense_CL_2.RAST.CDS.1025 or Clostridium_jeddahtimonense_CL_2.RAST.CDS.1101 or Clostridium_jeddahtimonense_CL_2.RAST.CDS.1073 or Clostridium_jeddahtimonense_CL_2.RAST.CDS.2027 or Clostridium_jeddahtimonense_CL_2.RAST.CDS.2136 or Clostridium_jeddahtimonense_CL_2.RAST.CDS.3548) or Clostridium_jeddahtimonense_CL_2.RAST.CDS.2027 | -
PPND2: PrephenateNADP+ oxidoreductase(decarboxylating) | NADP+ + Prephenate → 3-(4-hydroxyphenyl)pyruvate + CO2 + NADPH | cytosol | 1.3.1.13 | Clostridium_jeddahtimonense_CL_2.RAST.CDS.3449 | -

Genes: Clostridium_jeddahtimonense_CL_2.RAST.CDS.3449, Clostridium_jeddahtimonense_CL_2.RAST.CDS.1011, Clostridium_jeddahtimonense_CL_2.RAST.CDS.1103, Clostridium_jeddahtimonense_CL_2.RAST.CDS.992, Clostridium_jeddahtimonense_CL_2.RAST.CDS.1025, Clostridium_jeddahtimonense_CL_2.RAST.CDS.1101, Clostridium_jeddahtimonense_CL_2.RAST.CDS.1073, Clostridium_jeddahtimonense_CL_2.RAST.CDS.2027, Clostridium_jeddahtimonense_CL_2.RAST.CDS.2136, Clostridium_jeddahtimonense_CL_2.RAST.CDS.3548